One subsystem of Recon3D_Harvey_Used_in_Script_120502 (opencobra/COBRA.papers), a genome-scale metabolic model of Homo sapiens: 25 reactions and 25 genes.

- 2-Oxoglutarate + L-Phenylalanine <=> L-Glutamate + Phenylpyruvate in the mitochondrion. Phenylalanine Transaminase, Mitochondrial (EC 2.6.1.1, 2.6.1.5, 2.6.1.57), encoded by TAT or GOT2.
- O2 + Tetrahydrobiopterin + L-Phenylalanine => L-Tyrosine + Tetrahydrobiopterin-4a-carbinolamine in the cytosol. L-Phenylalanine, Tetrahydrobiopterin:Oxygen Oxidoreductase (4-Hydroxylating), encoded by PAH.
- O2 + 2 H+ + L-Tyrosine => H2O + 3,4-Dihydroxy-L-phenylalanine in the cytosol. L-Tyrosine:Oxygen Oxidoreductase, encoded by TYR.
- H2O + O2 + L-Tyrosine => Hydrogen peroxide + Ammonium + 3-(4-Hydroxyphenyl)pyruvate in the cytosol. L-Tyrosine:Oxygen Oxidoreductase (Deaminating), encoded by IL4I1.
- H+ + NADH + 3-(4-Hydroxyphenyl)pyruvate => NAD+ + 3 4 Hydroxyphenyl lactate C9H9O4 in the cytosol. (R)-4-Hydroxyphenyllactate Dehydrogenase, no gene assigned.
- H+ + L-Phenylalanine => CO2 + Phenethylamine in the cytosol. L-Phenylalanine Carboxy-Lyase (EC 4.1.1.28, 4.1.1.53), encoded by DDC.
- H2O + O2 + Phenethylamine => Hydrogen peroxide + Ammonium + Phenylacetaldehyde in the cytosol. Phenethylamine Oxidase (EC 1.4.3.21, 1.4.3.22, 1.4.3.4), encoded by AOC2 or MAOA or AOC1 or MAOB or AOC2.
- H2O + NAD+ + Phenylacetaldehyde => 2 H+ + NADH + Phenylacetic acid in the cytosol. Phenylacetaldehyde:NAD+ Oxidoreductase Phenylalanine Metabolism Styrene Degradation, encoded by ALDH3B1 or ALDH3A1 or ALDH3B2 or ALDH1A3.
- ATP C10H12N5O13P3 + CoA + Phenylacetic acid => AMP C10H12N5O7P + Diphosphate + Phenylacetyl-CoA in the cytosol. Phenylacetate Coenzyme A Ligase (EC 6.2.1.30), no gene assigned.
- L-Glutamine + Phenylacetyl-CoA => CoA + Alpha-N-Phenylacetyl-L-glutamine in the cytosol. Phenylacetyl Coenzyme A:L-Glutamine Alpha-N-Phenylacetyltransferase (EC 2.3.1.14), no gene assigned.
- H2O + NADP+ + Phenylacetaldehyde <=> 2 H+ + NADPH + Phenylacetic acid in the cytosol. Aldehyde:NADP+ Oxidoreductase Phenylalanine Metabolism, encoded by ALDH3B1 or ALDH3A1 or ALDH3B2 or ALDH1A3.
- NAD+ + Phenyllactate <=> H+ + NADH + Phenylpyruvate in the cytosol. Formation of Phenyl-Lactate, no gene assigned.
- O2 + Phenylpyruvate => CO2 + 2-Hydroxyphenylacetate in the cytosol. Phenylpyruvate:Oxygen Oxidoreductase (Hydroxylating, Decarboxylating) (EC 1.13.11.27), encoded by HPD.
- 2-Oxoglutarate + L-Phenylalanine <=> L-Glutamate + Phenylpyruvate in the cytosol. Phenylalanine Transaminase (EC 2.6.1.1, 2.6.1.5, 2.6.1.57), encoded by GOT1.
- O2 + H+ + NADPH + 3-(3-hydroxy-phenyl)propionate => H2O + NADP+ + 3-(3-Hydroxy-Phenyl)Propionate Hydroxy Derivative in the cytosol. Hydroxylation of 3- (3-Hydroxyphenyl)Propionate, no gene assigned.
- UDP-D-glucuronate + 3-(3-Hydroxy-Phenyl)Propionate Hydroxy Derivative => H+ + UDP C9H11N2O12P2 + 3-(3-Hydroxy-Phenyl)Propionate Hydroxy Derivative Glucuronide in the cytosol. Glucuronidation of 3- (3-Hydroxyphenyl)Propionate Hydroxy Derivative, no gene assigned.
- CoA + ATP C10H12N5O13P3 + Phenylacetic acid => AMP C10H12N5O7P + Diphosphate + Phenylacetyl-CoA in the mitochondrion. Phenylacetate Coenzyme A Ligase, Mitochondrial, no gene assigned.
- Glycine + Phenylacetyl-CoA <=> H+ + CoA + Phenylacetylglycine in the mitochondrion. Glycine-N-Acetyltransferase, encoded by GLYAT.
- S-Adenosyl-L-methionine + 3,4-Dihydroxymandelate <=> H+ + S-Adenosyl-L-homocysteine + 3-Methoxy-4-hydroxymandelate in the cytosol. Catechol O-Methyltransferase, encoded by COMT or LRTOMT.
- ATP C10H12N5O13P3 + CoA + Trans 4 Hydroxycinnamate C9H7O3 => AMP C10H12N5O7P + Diphosphate + P coumaroyl CoA C30H38N7O18P3S1 in the cytosol. 4-Coumarate:Coa Ligase (AMP-Forming), no gene assigned.
- H2O + NAD+ + CoA + P coumaroyl CoA C30H38N7O18P3S1 => H+ + NADH + Acetyl-CoA + 4 hydroxybenoyl CoA C28H36N7O18P3S in the cytosol. HMR 6785, no gene assigned.
- H2O + 4 hydroxybenoyl CoA C28H36N7O18P3S => H+ + CoA + 4-Hydroxybenzoate in the cytosol. 4-Hydroxybenzoyl Coenzyme A Hydrolase, no gene assigned.
- H2O + NAD+ + 4-Hydroxyphenylacetaldehyde => 2 H+ + NADH + 4-Hydroxyphenylacetate in the cytosol. Aldehyde Dehydrogenase [NAD (P)+], encoded by ALDH3B1 or ALDH3A1 or ALDH3B2 or ALDH1A3.
- O2 + L-Phenylalanine => H2O + CO2 + 2-Phenylacetamide in the cytosol. L-Phenylalanine:Oxygen Oxidoreductase (Decarboxylating), encoded by PRDX6 or EPX or PXDN or PXDNL or LPO.
- H2O + 2-Phenylacetamide => Ammonium + Phenylacetic acid in the cytosol. 2-Phenylacetamide Amidohydrolase, encoded by FAAH2.

Subsystem: Phenylalanine metabolism